Shigellosis - Yersinia pestis Harbin 35 (biovar Medievalis)
KEGG pathway yph05131
Organism: Yersinia pestis Harbin 35 (biovar Medievalis) (Prokaryotes > Bacteria > Enterobacteria > Yersinia)
Genes are placed on KEGG's reference pathway by orthology. The organism may not use every step.
Class: Human Diseases > Infectious disease: bacterial

Genes
fliC (YPC_2424): thermoregulated motility protein [K02406]
lafA (YPC_3835): lateral flagellin [K02406]
yscF (YPC_4722): Type III secretion needle protein [K03221]
YPC_0344: putative fimbrial protein [K07345]
YPC_1453: frimbrial protein [K07345]
YPC_2107: putative fimbrial protein [K07345]
YPC_2110: putative fimbrial protein [K07345]
